AGORA2 Escherichia coli O104 H4 str Ec12 0465: Lysine metabolism
Organism: Escherichia coli O104 H4 str Ec12 0465
21 reactions and 23 genes.

reaction | equation | compartment | EC | gene rule | PMID
Lysine biosynthesis AAA pathway 2/AcetylCoA to Lysine | N2-Acetyl-L-aminoadipyl-delta-phosphate + NADPH => N2-Acetyl-L-aminoadipate semialdehyde + NADP+ + phosphate | cytosol | - | WP_000799956.1 or AK820_RS21825 or WP_001289162.1 | -
N2-(D-1-carboxylethyl)-L-lysine:NADP+ oxidoreductase (L-lysine-forming) | H2O + Lysopine + NADP+ <=> H+ + L-lysine + NADPH + Pyruvate | cytosol | - | WP_001295331.1 or AK820_RS03660 | -
Lysine 2,3-aminomutase (EC 5.4.3.2) | L-lysine <=> (3S)-3,6-Diaminohexanoate | cytosol | 5.4.3.2 | AK820_RS00235 | -
lysine decarboxylase | H+ + L-lysine => 1,5-Diaminopentane + CO2 | cytosol | 4.1.1.18 | (WP_000978647.1 or WP_001295380.1) or AK820_RS26060 or AK820_RS02625 | -
Cadaverine aminotranferase | 1,5-Diaminopentane + 2-Oxoglutarate => L-glutamate + H2O + H+ + Piperideine | cytosol | - | - | -
5-aminopentanoate:2-oxoglutarate aminotransferase | 5-Aminopentanoate + 2-Oxoglutarate <=> L-glutamate + 5-Oxopentanoate | cytosol | 2.6.1.48 | - | -
succinyldiaminopimelate transaminase | 2-Oxoglutarate + N-Succinyl-LL-2,6-diaminoheptanedioate <=> L-glutamate + N-Succinyl-2-L-amino-6-oxoheptanedioate | cytosol | 2.6.1.17 | 1240778.3.4263_8.peg | -
glutarate-semialdehyde:NAD+ oxidoreductase | H2O + NAD+ + 5-Oxopentanoate <=> Glutarate + 2 H+ + NADH | cytosol | 1.2.1.20 | - | -
glutaryl-CoA synthetase | ATP + CoA + Glutarate => ADP + glutaryl-CoA(5-) + phosphate | cytosol | 6.2.1.6 | - | -
Piperideine dehydrogenase | 2 H2O + NAD+ + Piperideine => 5-Aminopentanoate + H+ + NADH | cytosol | 1.5.1 | - | -
Lysine racemase | L-lysine <=> D-lysine | cytosol | - | AK820_RS24525 or AK820_RS15920 | -
D-2,6-Diaminohexanoic acid 5,6-aminomutase | D-lysine <=> 2,5-Diaminohexanoate | cytosol | - | WP_000045290.1 | -
4-hydroxy-tetrahydrodipicolinate synthase | L-Aspartate 4-semialdehyde + Pyruvate <=> 4-hydroxy-tetrahydrodipicolinate + H2O + H+ | cytosol | - | 1240778.3.3272.peg | -
4-hydroxy-tetrahydrodipicolinate reductase | 4-hydroxy-tetrahydrodipicolinate + H+ + NADH <=> H2O + NAD+ + 2,3,4,5-Tetrahydrodipicolinate | cytosol | - | 1240778.3.368.peg | -
tetrahydrodipicolinate succinylase | H2O + Succinyl-CoA + 2,3,4,5-Tetrahydrodipicolinate => CoA + N-Succinyl-2-L-amino-6-oxoheptanedioate | cytosol | 2.3.1.117 | 1240778.3.510.peg | -
N-acetyl-L,L-diaminopimelate deacetylase | H2O + N6-Acetyl-LL-2,6-diaminoheptanedioate <=> LL-2,6-Diaminoheptanedioate + Acetate | cytosol | 3.5.1.47 | 1240778.3.4846_17.peg | -
diaminopimelate epimerase | LL-2,6-Diaminoheptanedioate <=> meso-2,6-Diaminoheptanedioate | cytosol | 5.1.1.7 | AK820_RS24340 or WP_001160654.1 | -
diaminopimelate decarboxylase | meso-2,6-Diaminoheptanedioate + H+ => CO2 + L-lysine | cytosol | 4.1.1.20 | 1240778.3.2976_21.peg | -
HMR 6975 | S-Adenosyl-L-methionine + Peptidyl-L-lysine => Protein N6-Methyl-L-Lysine + S-Adenosyl-L-homocysteine | cytosol | 2.1.1.43 | AK820_RS15390 | -
S-Adenosyl-L-Methionine:Cytochrome-C-L-Lysine N6-Methyltransferase | Protein N6-Methyl-L-Lysine + S-Adenosyl-L-methionine => Protein N6,N6-dimethyl-L-lysine + S-Adenosyl-L-homocysteine | cytosol | 2.1.1.43 | AK820_RS15390 | -
succinyl-diaminopimelate desuccinylase | H2O + N-Succinyl-LL-2,6-diaminoheptanedioate => LL-2,6-Diaminoheptanedioate + Succinate | cytosol | 3.5.1.18 | 1240778.3.3264.peg | -